# Phosphatidylcholine Biosynthesis PC(20:4(5Z,8Z,11Z,14Z)/22:0) (SMP0087103, PW088122)

Organism: Rattus norvegicus
Category: Metabolite Pathway / Metabolic
Propagated by homology from PW015599

## Steps
1. PS(20:4(5Z,8Z,11Z,14Z)/22:0) => Carbon dioxide + PE(20:4(5Z,8Z,11Z,14Z)/22:0); catalysed by Phosphatidylserine decarboxylase proenzyme, mitochondrial (Pisd)
2. Transport: PE(20:4(5Z,8Z,11Z,14Z)/22:0) [Endoplasmic Reticulum Membrane] => PE(20:4(5Z,8Z,11Z,14Z)/22:0) [Mitochondrial membrane]
3. Transport: PE(20:4(5Z,8Z,11Z,14Z)/22:0) [Mitochondrial Inner Membrane] => PE(20:4(5Z,8Z,11Z,14Z)/22:0) [Mitochondrial membrane]
4. PE(20:4(5Z,8Z,11Z,14Z)/22:0) + S-Adenosylmethionine => S-Adenosylhomocysteine + PE-NMe(20:4(5Z,8Z,11Z,14Z)/22:0); catalysed by Phosphatidylethanolamine N-methyltransferase (Pemt)
5. PE-NMe(20:4(5Z,8Z,11Z,14Z)/22:0) + S-Adenosylmethionine => PE-NMe2(20:4(5Z,8Z,11Z,14Z)/22:0) + S-Adenosylhomocysteine; catalysed by Phosphatidylethanolamine N-methyltransferase (Pemt); EC 2.1.1.71
6. PE-NMe2(20:4(5Z,8Z,11Z,14Z)/22:0) + S-Adenosylmethionine => S-Adenosylhomocysteine + PC(20:4(5Z,8Z,11Z,14Z)/22:0); catalysed by Phosphatidylethanolamine N-methyltransferase (Pemt); EC 2.1.1.71
7. Transport: PC(20:4(5Z,8Z,11Z,14Z)/22:0) [Endoplasmic Reticulum Membrane] => PC(20:4(5Z,8Z,11Z,14Z)/22:0) [Mitochondrial membrane]
8. Ethanolamine + Adenosine triphosphate => Adenosine diphosphate + Hydrogen Ion + O-Phosphoethanolamine; catalysed by Choline/ethanolamine kinase (Chka); EC 2.7.1.82
9. Cytidine triphosphate + O-Phosphoethanolamine => CDP-Ethanolamine + Pyrophosphate; catalysed by Ethanolamine-phosphate cytidylyltransferase (Pcyt2); EC 2.7.7.14
10. CDP-Ethanolamine + DG(20:4(5Z,8Z,11Z,14Z)/22:0/0:0) => Cytidine monophosphate + PE(20:4(5Z,8Z,11Z,14Z)/22:0); catalysed by Cholinephosphotransferase 1 (Chpt1)
11. Choline + Adenosine triphosphate => Adenosine diphosphate + Phosphorylcholine; catalysed by Choline/ethanolamine kinase (Chka)
12. Cytidine triphosphate + Phosphorylcholine => CDP-Choline + Pyrophosphate; catalysed by Choline-phosphate cytidylyltransferase (Pcyt1a); EC 2.7.7.15
13. DG(20:4(5Z,8Z,11Z,14Z)/22:0/0:0) + CDP-Choline => Cytidine monophosphate + PC(20:4(5Z,8Z,11Z,14Z)/22:0) + Hydrogen Ion; catalysed by Cholinephosphotransferase 1 (Chpt1)

## Proteins
Phosphatidylethanolamine N-methyltransferase (Pemt, Q08388); Phosphatidylserine decarboxylase proenzyme, mitochondrial (Pisd, D3ZAW2); Choline-phosphate cytidylyltransferase A (Pcyt1a, P19836); Ethanolamine-phosphate cytidylyltransferase (Pcyt2, O88637); Choline kinase alpha (Chka, Q01134); Cholinephosphotransferase 1 (Chpt1, Q66H21)

## Metabolites
Adenosine diphosphate; Adenosine triphosphate; CDP-Choline; CDP-Ethanolamine; Carbon dioxide; Choline; Cytidine monophosphate; Cytidine triphosphate; DG(20:4(5Z,8Z,11Z,14Z)/22:0/0:0); Ethanolamine; Hydrogen Ion; O-Phosphoethanolamine; PC(20:4(5Z,8Z,11Z,14Z)/22:0); PE(20:4(5Z,8Z,11Z,14Z)/22:0); PE-NMe(20:4(5Z,8Z,11Z,14Z)/22:0); PE-NMe2(20:4(5Z,8Z,11Z,14Z)/22:0); PS(20:4(5Z,8Z,11Z,14Z)/22:0); Phosphorylcholine; Pyrophosphate; S-Adenosylhomocysteine; S-Adenosylmethionine

## Description
Phosphatidylcholines (PC) are a class of phospholipids that incorporate a phosphocholine headgroup into a diacylglycerol backbone. They are the most abundant phospholipid in eukaryotic cell membranes and has both structural and signalling roles. In eukaryotes, there exist two phosphatidylcholine biosynthesis pathways: the Kennedy pathway and the methylation pathway. The Kennedy pathway begins with the direct phosphorylation of free choline into phosphocholine followed by conversion into CDP-choline and subsequently phosphatidylcholine. It is the major synthesis route in animals. The methylation pathway involves the 3 successive methylations of phosphatidylethanolamine to form phosphatidylcholine. The first reaction of the Kennedy pathway involves the cytosol-localized enzyme choline/ethanolamine kinase catalyzing the conversion of choline into phosphocholine. Second, choline-phosphate cytidylyltransferase, localized to the endoplasmic reticulum membrane, catalyzes the conversion of phosphocholine to CDP-choline. Last, choline/ethanolaminephosphotransferase catalyzes phosphatidylcholine biosynthesis from CDP-choline. It requires either magnesium or manganese ions as cofactors. A parallel Kennedy pathway forms phosphatidylethanolamine from ethanolamine - the only difference being a different enzyme, ethanolamine-phosphate cytidylyltransferase, catalyzing the second step. Phosphatidylethanolamine is also synthesized from phosphatidylserine in the mitochondrial membrane by phosphatidylserine decarboxylase. Phosphatidylethanolamine funnels into the methylation pathway in which phosphatidylethanolamine N-methyltransferase (PEMT) then catalyzes three sequential N-methylation steps to convert phosphatidylethanolamine to phosphatidylcholine. PEMT uses S-adenosyl-L-methionine as a methyl donor.

## References
PMID 10493918, PMID 15489334, PMID 22673903, PMID 2166941, PMID 8381041